A KEGG organism pathway
Organism: Mycobacterium tuberculosis EAI5 (Prokaryotes > Bacteria > Actinomycetota > Mycobacterium)
Derived from the reference map by orthology, which does not show that the pathway is active here.

[Reactions]
  3-Chloro-2-methyldienelactone => 3-Chloro-2-methylmaleylacetate. 3-Chloro-2-methyldienelactone + H2O <=> 3-Chloro-2-methylmaleylacetate (R09220, EC 3.1.1.45). Catalysed by carboxymethylenebutenolidase: M943_10650, M943_14285.
  2-Chloro-5-methyl-cis-dienelactone => 2-Chloro-5-methylmaleylacetate. 2-Chloro-5-methyl-cis-dienelactone + H2O <=> 2-Chloro-5-methylmaleylacetate (R09222, EC 3.1.1.45). Catalysed by carboxymethylenebutenolidase: M943_10650, M943_14285.

Name of this pathway: Toluene degradation - Mycobacterium tuberculosis EAI5
KEGG pathway mtx00623
Class: Metabolism > Xenobiotics biodegradation and metabolism
